# NAD Biosynthesis (SMP0406300)

Organism: Kingella oralis ATCC 51147
Category: Metabolite Pathway / Metabolic
Propagated by homology from SMP0000849

## Summary
Nicotinamide adenine dinucleotide (NAD) can be biosynthesized from L-aspartic acid. This amino acid reacts with oxygen through an L-aspartate oxidase resulting in a hydrogen ion, hydrogen peroxide and an iminoaspartic acid. The latter compound interacts with dihydroxyacetone phosphate through a quinolinate synthase A, resulting in a phosphate, water, and a quinolic acid. Quinolic acid interacts with phosphoribosyl pyrophosphate and hydrogen ion through a quinolinate phosphoribosyltransferase resulting in pyrophosphate, carbon dioxide and nicotinate beta-D-ribonucleotide. The latter is adenylated through an ATP driven nicotinate-mononucleotide adenylyltransferase releasing a pyrophosphate and resulting in a nicotinic acid adenine dinucleotide. Nicotinic acid adenine dinucleotide is processed through an NAD synthetase, NH3-dependent in two different manners. In the first case, Nicotinic acid adenine dinucleotide interacts with ATP, L-glutamine and water through the enzyme and results in hydrogen ion, AMP, pyrophosphate, L-glutamic acid and NAD. In the second case, Nicotinic acid adenine dinucleotide interacts with ATP and ammonium through the enzyme resulting in a pyrophosphate, AMP, hydrogen ion and NAD. NAD then proceeds to regulate its own pathway by repressing L-aspartate oxidase. As a general rule, most prokaryotes utilize the aspartate de novo pathway, in which the nicotinate moiety of NAD is synthesized from aspartate , while in eukaryotes, the de novo pathway starts with tryptophan.